AGORA2 Rothia mucilaginosa ATCC 25296: Citric acid cycle
Organism: Rothia mucilaginosa ATCC 25296
16 reactions and 15 genes.

- FADH2 + Ubiquinone-8 ⇌ FAD + Ubiquinol-8 in the cytosol. succinate dehyrdogenase (EC 1.3.99.1), encoded by ((sdhA [WP_005508963.1] or sdhA [ROTMU0001_RS07210]) and ROTMU0001_RS07205) or sdhC [ROTMU0001_RS07220] or ROTMU0001_RS07215. MetaNetX MNXR84240.
- 3-Carboxy-1-hydroxypropyl-ThPP + lipoamide ⇌ S-Succinyldihydrolipoamide + Thiamine diphosphate in the cytosol. 3-Carboxy-1-hydroxypropyl-ThPP:lipoamide (EC 1.2.4.2), encoded by 553201.3.1091_11.peg. MetaNetX MNXR79613.
- 2-Oxoglutarate + H+ + Thiamine diphosphate → 3-Carboxy-1-hydroxypropyl-ThPP + CO2 in the cytosol. 2-oxoglutarate dehydrogenase (EC 1.2.4.2), encoded by 553201.3.1091_11.peg. MetaNetX MNXR70375.
- Fumarate + Menaquinol 8 → Menaquinone 8 + Succinate in the cytosol. fumarate reductase (EC 1.3.99.1), encoded by 553201.3.1396_23.peg or 553201.3.1397_22.peg. MetaNetX MNXR26704.
- L-malate + Menaquinone 8 → Menaquinol 8 + Oxaloacetate in the cytosol. Malate dehydrogenase (menaquinone 8 as acceptor) (EC 1.1.5.4), encoded by 553201.3.1121_40.peg. MetaNetX MNXR26688.
- FAD + L-malate ⇌ FADH2 + Oxaloacetate in the cytosol. (S)-Malate:FAD oxidoreductase (EC 1.1.5.4), encoded by ROTMU0001_RS05815 or ROTMU0001_RS05815 [WP_005508640.1]. MetaNetX MNXR82305.
- ITP(3-) + Oxaloacetate ⇌ CO2 + IDP(3-) + Phosphoenolpyruvate in the cytosol. ITP oxaloacetate carboxy lyase adding ITP phosphoenolpyruvate forming, encoded by ROTMU0001_RS06110 [WP_005508712.1] or ROTMU0001_RS06110. MetaNetX MNXR71850.
- Menaquinone 8 + Succinate → Fumarate + Menaquinol 8 in the cytosol. succinate dehydrogenase (irreversible) (menaquinone8), encoded by 553201.3.1398_33.peg or 553201.3.1399_29.peg.
- 2-Demethylmenaquinol 8 + Fumarate → 2-Demethylmenaquinone 8 + Succinate in the cytosol. fumarate reductase (EC 1.3.99.1), encoded by 553201.3.1396_23.peg or 553201.3.1397_22.peg. MetaNetX MNXR69006.
- FAD + Succinate ⇌ FADH2 + Fumarate in the cytosol. succinate dehydrogenase (EC 1.3.5.2), encoded by sdhC [ROTMU0001_RS07220] or ROTMU0001_RS07215 or (unknown gene and ROTMU0001_RS07205 and (sdhA [ROTMU0001_RS07210] or sdhA [WP_005508963.1])). MetaNetX MNXR82874.
- Fumarate + Ubiquinol-8 → Ubiquinone-8 + Succinate in the cytosol. fumarate reductase (EC 1.3.99.1), no gene assigned.
- Ubiquinone-8 + Succinate → Fumarate + Ubiquinol-8 in the cytosol. succinate dehydrogenase (irreversible) (EC 1.3.5.2), encoded by 553201.3.1398_33.peg or 553201.3.1399_29.peg. MetaNetX MNXR69008.
- Fumarate + H2O ⇌ L-malate in the cytosol. Fumarase (EC 4.2.1.2), encoded by 553201.3.1373_36.peg. Rhea 12463; KEGG R01082; MetaNetX MNXR99705.
- L-malate + Ubiquinone-8 → Oxaloacetate + Ubiquinol-8 in the cytosol. Malate dehydrogenase (ubiquinone 8 as acceptor) (EC 1.1.5.4), encoded by 553201.3.1121_40.peg. MetaNetX MNXR69427.
- ATP + CoA + Succinate ⇌ ADP + phosphate + Succinyl-CoA in the cytosol. succinyl-CoA synthetase (ADP-forming) (EC 6.2.1.5), encoded by 553201.3.706_21.peg or 553201.3.707_20.peg. MetaNetX MNXR4958.
- dihydrolipoamide + Succinyl-CoA → S-Succinyldihydrolipoamide + CoA in the cytosol. succinyl-CoA:enzyme N6-(dihydrolipoyl)lysine S-succinyltransferase, irreversible, encoded by 553201.3.1091_11.peg.

Genes: 553201.3.1091_11.peg, 553201.3.1396_23.peg, 553201.3.1397_22.peg, 553201.3.1373_36.peg, ROTMU0001_RS05815, 553201.3.1121_40.peg, ROTMU0001_RS06110, sdhC, ROTMU0001_RS07215, ROTMU0001_RS07205, sdhA, 553201.3.1398_33.peg, 553201.3.1399_29.peg, 553201.3.706_21.peg, 553201.3.707_20.peg